EMBL GEMs Variovorax paradoxus 110B, a genome-scale metabolic model of Variovorax paradoxus 110B: subsystems with one or two reactions
The model file names no subsystems; reactions are grouped by the subsystem or pathway that their identifiers have in BiGG, VMH, KEGG or MetaCyc, so a group may be only a fragment of its pathway.

Benzoate degradation
1. 3-oxoadipyl-CoA thiolase, EC 2.3.1.174
   CoA + 3-Oxoadipyl-CoA -> Acetyl-CoA + Succinyl-CoA  (cytosol)
   Genes: FHY06_RS00180 or WP_019656173.1

Urea cycle and metabolism of amino groups
1. 4-Aminobutyraldehyde:NAD+ oxidoreductase, EC 1.2.1.3
   4-Aminobutanal + H2O + NADP+ -> 4-Aminobutanoate + 2 H+ + NADPH  (cytosol)
   Genes: WP_019651936.1 or WP_019651994.1

Aminosugars metabolism
1. Phosphoacetylglucosamine mutase, EC 5.4.2.3
   N-Acetyl-D-glucosamine 6-phosphate <-> N-Acetyl-D-glucosamine 1-phosphate  (cytosol)

Carbohydrate Metabolism
1. Acetolactate decarboxylase, EC 4.1.1.5
   (S)-2-Acetolactate + H+ -> CO2 + R Acetoin  (cytosol)

Nucleotides and nucleic acids
1. Deoxycytidine kinase, EC 2.7.1.145, 2.7.1.213, 2.7.1.74
   ATP + Deoxycytidine -> ADP + DCMP + H+  (cytosol)
2. Uricase, EC 1.7.3.3
   2 H2O + O2 + Urate -> Allantoin + CO2 + Hydrogen peroxide  (cytosol)
   Genes: uraH

Purine synthesis
1. Adenosine kinase
   Adenosine + GTP -> AMP + GDP + H+  (cytosol)
   Genes: WP_019656793.1
2. Adenosine kinase
   Adenosine + DGTP -> AMP + DGDP + H+  (cytosol)
   Genes: WP_019656793.1

Transport of unknown mechanism
1. Acetamide transport, extracellular
   Acetamide [extracellular space] <-> Acetamide [cytosol]

Coenzymes and prosthetic groups
1. 4 amino 5 hydroxymethyl 2 methylpyrimidine synthetase
   5-amino-1-(5-phospho-D-ribosyl)imidazole + H2O -> 4-Amino-5-hydroxymethyl-2-methylpyrimidine + Glycolaldehyde + 0.5 O2 + Phosphate  (cytosol)
   Genes: thiC

Purine metabolism (De novo)
1. Phosphoribosylaminoimidazole carboxylase  ATP dependent
   5-amino-1-(5-phospho-D-ribosyl)imidazole + ATP + CO2 + H2O -> 5-amino-1-(5-phospho-D-ribosyl)imidazole-4-carboxylate + ADP + 2 H+ + Phosphate  (cytosol)
   Genes: purE and WP_019653925.1

IMP Biosynthesis
1. Phosphoribosylaminoimidazole carboxylase, EC 4.1.1.21
   5-amino-1-(5-phospho-D-ribosyl)imidazole + CO2 <-> 5-amino-1-(5-phospho-D-ribosyl)imidazole-4-carboxylate + H+  (cytosol)
   Genes: purE and WP_019653925.1

Stickland Reaction
1. D-alanine transaminase, EC 2.6.1.21
   2-Oxoglutarate + D-Alanine <-> D-Glutamate + Pyruvate  (cytosol)
   Genes: WP_019657644.1

Glycerolipid metabolism
1. Alcohol dehydrogenase  glycerol  NADP, EC 1.1.1.72
   D-Glyceraldehyde + H+ + NADPH -> Glycerol + NADP+  (cytosol)
   Genes: WP_019652751.1 or WP_019655520.1
2. D-Glyceraldehyde dehydrogenase, EC 1.2.1.3
   D-Glyceraldehyde + H2O + NAD+ -> (R)-Glycerate + 2 H+ + NADH  (cytosol)
   Genes: WP_019651936.1 or WP_019651994.1 or FHY06_RS33650

Redox Metabolism
1. Peroxidase (multiple substrates), EC 1.11.1.7
   Hydrogen peroxide + Methanol -> Formaldehyde + 2 H2O  (cytosol)
   Genes: WP_019654564.1
2. Aldehyde dehydrogenase  formaldehyde  NAD, EC 1.2.1.46
   Formaldehyde + H2O + NAD+ -> Formate + 2 H+ + NADH  (cytosol)
   Genes: FHY06_RS33650

Starch metabolism
1. Amylose hydrolysis by alpha-1,4-amylase
   199 H2O + Amylose (n=300 repeat units, alpha-1,4-glc) -> 100 D-Glucose + 100 Maltose  (extracellular space)
   Genes: WP_019652654.1

ATP-driven transport
1. L-arginine transport via ABC system, EC 3.6.3.21
   ATP [cytosol] + H2O [cytosol] + L-Arginine [extracellular space] -> ADP [cytosol] + L-Arginine [cytosol] + H+ [cytosol] + Phosphate [cytosol]
   Genes: FHY06_RS25625 and FHY06_RS25200 and FHY06_RS25210
2. L-threonine transport via ABC system
   ATP [cytosol] + H2O [cytosol] + L-Threonine [extracellular space] -> ADP [cytosol] + H+ [cytosol] + Phosphate [cytosol] + L-Threonine [cytosol]
   Genes: FHY06_RS07865 and FHY06_RS07870 and FHY06_RS14185 and WP_019654723.1 and FHY06_RS17555

Urea cycle/amino group metabolism
1. Arginase, EC 3.5.3.1
   L-Arginine + H2O -> Ornithine + Urea  (cytosol)
   Genes: rocF

Glycine, serine and threonine metabolism
1. Betaine-aldehyde dehydrogenase, EC 1.2.1.8
   Betaine aldehyde + H2O + NAD+ -> Glycine betaine + 2 H+ + NADH  (cytosol)
   Genes: WP_019652123.1 or FHY06_RS33650
2. SER AL, EC 4.3.1.19
   L-Serine -> H+ + Pyruvate + Ammonia  (cytosol)
   Genes: ilvA

Alternate Carbon and Nitrogen source, Amines and Polyamines Metabolism
1. Betaine-aldehyde dehydrogenase, EC 1.2.1.8
   Betaine aldehyde + H2O + NADP+ -> Glycine betaine + 2 H+ + NADPH  (cytosol)
   Genes: WP_019652123.1 or FHY06_RS33650
2. CHOLINE-SULFATASE-RXN, EC 3.1.6.6
   H2O + Choline sulfate -> Choline + H+ + Sulfate  (cytosol)
   Genes: FHY06_RS11775

Starch and sucrose metabolism
1. Beta-glucosidase, EC 3.2.1.74
   H2O + Cellobiose -> 2 D-Glucose  (cytosol)
   Genes: WP_020723405.1
2. Alpha glucosidase, EC 3.2.1.20
   H2O + Maltose -> 2 D-Glucose  (cytosol)
   Genes: WP_019655201.1

Other function
1. Choline dehydrogenase  FAD dependent, EC 1.1.99.1
   Choline + FAD -> Betaine aldehyde + FADH2  (cytosol)
   Genes: WP_019652633.1

Transport, ABC system
1. Choline sulfate ABC transporter
   ATP [cytosol] + H2O [cytosol] + Choline sulfate [periplasm] -> ADP [cytosol] + H+ [cytosol] + Phosphate [cytosol] + Choline sulfate [cytosol]
2. Urea transport via ABC system (periplasm)
   ATP [cytosol] + H2O [cytosol] + Urea [periplasm] -> ADP [cytosol] + H+ [cytosol] + Phosphate [cytosol] + Urea [cytosol]
   Genes: WP_019653770.1 and urtE and urtD and WP_019657836.1 and urtA

Nucleotide Metabolism
1. CMP deaminase, EC 3.5.4.12
   CMP + H+ + H2O -> Ammonium + UMP  (cytosol)
   Genes: WP_080647947.1

cyanophycin metabolism
1. Cyanophycinase
   2 H2O + Cyanophycin (multi-Larginyl-poli [L--aspartic acid]) polimer (n+2) -> L-Arginine + L-Aspartate + Cyanophycin (multi-Larginyl-poli [L--aspartic acid]) polimer (n)  (cytosol)
2. Cyanophycin sinthetase
   L-Arginine + L-Aspartate + 2 ATP + Cyanophycin (multi-Larginyl-poli [L--aspartic acid]) polimer (n) -> 2 ADP + 2 H+ + 2 Phosphate + Cyanophycin (multi-Larginyl-poli [L--aspartic acid]) polimer (n+2)  (cytosol)
   Genes: WP_019654530.1

Folate biosynthesis
1. Dihydroneopterin aldolase
   Dihydroneopterin -> Glycolaldehyde + 2 Amino 4 hydroxy 6 hydroxymethyl 7 8 dihydropteridine  (cytosol)
2. Dihydropteroate synthase
   4-Aminobenzoate + 2 Amino 4 hydroxy 6 hydroxymethyl 7 8 dihydropteridine -> Dihydropteroate + H2O  (cytosol)
   Genes: WP_019652446.1

UTP/CTP de novo Synthesis
1. DHORD3, EC 1.3.3.1
   (S)-Dihydroorotate + Menaquinone 6 <-> Orotate + Menaquinol 6  (cytosol)

Pyrimidine catabolism
1. Dihydropyrimidinase (5,6-dihydrouracil), EC 3.5.2.2
   5,6-dihydrouracil + H2O -> H+ + N-Carbamoyl-beta-alanine  (cytosol)
2. B-ureidopropionase, EC 3.5.1.6
   2 H+ + H2O + N-Carbamoyl-beta-alanine -> Beta-Alanine + CO2 + Ammonium  (cytosol)
   Genes: WP_019654742.1

Methane metabolism
1. Formate dehydrogenase, EC 1.2.1.2
   Formate + NAD+ -> CO2 + NADH  (cytosol)
   Genes: (WP_019656226.1 and WP_019656638.1) or (WP_019656652.1 and FHY06_RS20975 and fdxH) or (FHY06_RS28685 and fdhF and WP_019656228.1 and WP_019656229.1)

Membrane Metabolism
1. GGLUCT2
   5 L Glutamyl L alanine -> L-Alanine + 5-Oxoproline  (cytosol)

Glycogen Metabolism
1. Glycogen hydrolysis by samylases
   1124 H2O + Glycogen (n=1500 repeat units) (glc alpha 1,4/6 glc) -> 750 D-Glucose + 375 Maltose  (extracellular space)
   Genes: WP_019652654.1

Calvin cycle/Pentose phosphate pathway
1. Glyoxalase I; Ni-dependent, EC 4.4.1.5
   (R)-S-Lactoylglutathione <-> Reduced glutathione + Methylglyoxal  (cytosol)
   Genes: gloA

Purine metabolism
1. Gnnuc, EC 3.2.2.8
   Guanosine + H2O -> Guanine + D-Ribose  (cytosol)
   Genes: WP_051127645.1

Glutathione metabolism
1. Glutathione peridoxase, EC 1.11.1.9
   2 Reduced glutathione + Hydrogen peroxide -> Oxidized glutathione + 2 H2O  (cytosol)
   Genes: FHY06_RS19630 or FHY06_RS17325
2. 5-Oxoproline amidohydrolase (ATP-hydrolysing) (ir), EC 3.5.2.9
   ATP + 2 H2O + 5-Oxoproline -> ADP + L-Glutamate + H+ + Phosphate  (cytosol)
   Genes: FHY06_RS10580 or WP_019656884.1

Terpenoid backbone biosynthesis
1. Hydroxymethylglutaryl-CoA lyase, EC 4.1.3.4
   Hydroxymethylglutaryl CoA -> Acetoacetate + Acetyl-CoA  (cytosol)
   Genes: WP_019652007.1 or FHY06_RS27535
2. 2C-methyl-D-erythritol 2,4 cyclodiphosphate dehydratase
   2-C-methyl-D-erythritol 2,4-cyclodiphosphate + NADPH -> 1-hydroxy-2-methyl-2-(E)-butenyl 4-diphosphate + H2O + NADP+  (cytosol)
   Genes: WP_019653118.1

Citrate cycle (TCA cycle)
1. Isocitrate dehydrogenase (NAD), EC 1.1.1.41
   Isocitrate + NAD+ <-> 2-Oxoglutarate + CO2 + NADH  (cytosol)
   Genes: WP_019656622.1

Channel-type facilitator
1. Potassium transport out via proton antiport
   Potassium [cytosol] + H+ [extracellular space] -> H+ [cytosol] + Potassium [extracellular space]
   Genes: mnhG or FHY06_RS14025 or WP_019654756.1 or FHY06_RS14005

Polyprenyl Metabolism
1. 2C-methyl-D-erythritol 2,4 cyclodiphosphate dehydratase
   2-C-methyl-D-erythritol 2,4-cyclodiphosphate + H+ -> 1-hydroxy-2-methyl-2-(E)-butenyl 4-diphosphate + H2O  (cytosol)
   Genes: WP_019653118.1

Photosynthesis
1. Mehler reaction, EC 1.6.3.2
   H+ + NADPH + 0.5 O2 -> H2O + NADP+  (cytosol)
   Genes: WP_019653485.1 or WP_019656472.1

Inositol phosphate metabolism
1. Myo Inositol 1 phosphate synthase, EC 5.5.1.4
   D-Glucose 6-phosphate -> 1D-myo-Inositol 1-phosphate  (cytosol)
   Genes: WP_019653322.1

1 2 Propanediol Catabolism
1. Methylmalonate-semialdehyde dehydrogenase (propanol), EC 1.2.1.87
   CoA + NAD+ + Propanal <-> H+ + NADH + Propanoyl-CoA  (cytosol)
   Genes: WP_019655430.1

Inositol Metabolism
1. Methylmalonate-semialdehyde dehydrogenase (malonic semialdehyde), EC 1.2.1.27
   CoA + Malonate semialdehyde + NAD+ -> Acetyl-CoA + CO2 + NADH  (cytosol)
   Genes: WP_019655430.1

Respiratory chain
1. NADPHQR
   H+ + NADPH + Menaquinone 6 -> NADP+ + Menaquinol 6  (cytosol)
   Genes: WP_019653217.1

Other
1. Ammomnium proton dissociation
   H+ + Ammonia <-> Ammonium  (cytosol)
   Genes: none (spontaneous)

Biomass and maintenance functions
1. Nucleoside-triphosphatase (ATP), EC 3.6.4.9
   ATP + H2O -> ADP + H+ + Phosphate  (cytosol)
   Genes: ftsH or WP_019653160.1 or WP_019654651.1 or dnaK
2. ATP maintenance requirement, EC 3.6.1.15, 3.6.1.3, 3.6.1.5
   ATP + H2O -> ADP + H+ + Phosphate  (cytosol)
   Genes: none (spontaneous)

Amino Acid Metabolism
1. Ornithine transacetylase, EC 2.3.1.35
   N2-Acetyl-L-ornithine + L-Glutamate <-> N-Acetyl-L-glutamate + Ornithine  (cytosol)
   Genes: FHY06_RS16610 or argJ

Gluconeogenesis
1. Pyruvate dehydrogenase (lipoamide), EC 1.2.4.1
   H+ + Pyruvate + Lipoamide -> CO2 + S-Acetyldihydrolipoamide  (cytosol)
   Genes: WP_019653145.1
2. Pyruvate dehydrogenase (dihydrolipoamide) reversible, EC 2.3.1.12
   CoA + S-Acetyldihydrolipoamide <-> Acetyl-CoA + Dihydrolipoamide  (cytosol)
   Genes: WP_019653144.1

Respiration
1. Polyphosphate kinase
   ATP + Diphosphate -> ADP + Inorganic triphosphate  (cytosol)
   Genes: WP_019652291.1 or WP_020722961.1
2. Polyphosphate kinase
   ATP + Phosphate -> ADP + Diphosphate  (cytosol)
   Genes: WP_019652291.1

Alternate Carbon source
1. Raffinose hydrolase, EC 3.2.1.26
   H2O + Raffinose -> D-Fructose + Melibiose  (periplasm)

Pentose and glucuronate interconversions
1. Ribitol transport in via proton symporter
   H+ [extracellular space] + Ribitol [extracellular space] -> H+ [cytosol] + Ribitol [cytosol]
2. Ribitol dehydrogenase, EC 1.1.1.56
   NAD+ + Ribitol <-> H+ + NADH + D-Ribulose  (cytosol)
   Genes: WP_019658627.1

Nucleotides
1. Sulfate adenylyltransferase, EC 2.7.7.4
   ATP + H+ + Sulfate -> Adenosine 5'-phosphosulfate + Diphosphate  (cytosol)
   Genes: WP_019652942.1 and WP_019652943.1

Secondary transporters
1. D sorbitol transport in via proton symport
   H+ [extracellular space] + D-Sorbitol [extracellular space] -> H+ [cytosol] + D-Sorbitol [cytosol]

Glycogen and sucrose metabolism
1. Sucrose phosphate synthase, EC 2.4.1.14
   D-Fructose 6-phosphate + UDPglucose -> H+ + Sucrose 6-phosphate + UDP  (cytosol)
   Genes: WP_019656854.1
2. Sucrose-phosphate phosphatase, EC 3.1.3.24
   H2O + Sucrose 6-phosphate -> Phosphate + Sucrose  (cytosol)

Alanine, aspartate and glutamate metabolism
1. Serine-pyruvate aminotransferase, EC 2.6.1.51
   Pyruvate + L-Serine <-> L-Alanine + Hydroxypyruvate  (cytosol)
   Genes: WP_019652580.1

Oxidoreduction of electron transfer metabolites
1. Succinyl-coA reductase (NADPH), EC 1.2.1.76
   H+ + NADPH + Succinyl-CoA <-> CoA + NADP+ + Succinic semialdehyde  (cytosol)
   Genes: WP_019655329.1

SUCC transport
1. Succinate transport via ABC system
   ATP [cytosol] + H2O [cytosol] + Succinate [extracellular space] -> ADP [cytosol] + H+ [cytosol] + Phosphate [cytosol] + Succinate [cytosol]
   Genes: FHY06_RS06650

Cofactor and Prosthetic Group Metabolism
1. Hydrogen peroxide reductase (thioredoxin), EC 1.11.1.16
   Hydrogen peroxide + Reduced thioredoxin -> 2 H2O + Oxidized thioredoxin  (cytosol)
   Genes: (trxA and FHY06_RS29885) or (FHY06_RS29885 and WP_026346507.1) or (WP_019656414.1 and ahpC)

Tryptophan metabolism
1. Tryptophan transaminase, EC 2.6.1.27
   2-Oxoglutarate + L-Tryptophan <-> L-Glutamate + Indolepyruvate  (cytosol)
   Genes: WP_019652399.1 or WP_019652934.1 or FHY06_RS11455 or WP_026346460.1

UREA CYCLE
1. Urease, EC 3.5.1.5
   2 H+ + H2O + Urea -> CO2 + 2 Ammonium  (cytosol)
   Genes: (WP_019656514.1 and FHY06_RS31495 and FHY06_RS31485) or (ureG and FHY06_RS31510 and WP_019656513.1 and WP_019656514.1 and FHY06_RS31495 and FHY06_RS31485 and FHY06_RS22405)

Aromatic Compounds Degradation, Toluene Pathway
1. Toluene monooxygenase  pWW0, EC 1.14.13, 1.14.13.
   H+ + NADH + O2 + Toluene -> H2O + NAD+ + Benzyl alcohol  (cytosol)

Xylan Metabolism
1. Xylanase (endo-acting) (extracellular)
   H2O + Xylan (12 backbone units, 3 glcur side chain) -> Xylan (4 backbone units, 1 glcur side chain) + Xylan (8 backbone units, 2 glcur side chain)  (extracellular space)
   Genes: WP_080647847.1
2. Xylanase (endo-acting) (extracellular)
   H2O + Xylan (8 backbone units, 2 glcur side chain) -> 2 Xylan (4 backbone units, 1 glcur side chain)  (extracellular space)
   Genes: WP_080647847.1